Phenylalanine metabolism in Chlamydia pneumoniae J138
Subsystem of 138677.3 (emmamglass/PATHGENN), a genome-scale metabolic model of Chlamydia pneumoniae J138. It holds 6 reactions and 5 genes.
The model file names no subsystems; reactions are grouped by the subsystem or pathway that their identifiers have in BiGG, VMH, KEGG or MetaCyc, so a group may be only a fragment of its pathway.
Gene identifiers with a prefix, such as lagg:B0E33_10030, appear to be sequence matches in KEGG and can belong to other species.

- 2-Phenylacetamide + H2O + H+ ⇌ PACT + NH3 in the cytosol. 2-phenylacetamide amidohydrolase (EC 3.5.1.4), encoded by lagg:B0E33_10030.
- ATP + CoA + PACT → Phenylacetyl-CoA + PPi + AMP + 2 H+ in the cytosol. Phenylacetate-Coa Ligase (EC 6.2.1.30), encoded by dalk:DSCA_28400.
- Dihydro-3-coumaric acid + NADH + O2 + H+ → 2,3-Dihydroxyphenylpropanoate + H2O + NAD in the cytosol. 3-(3-Hydroxyphenyl)Propanoate,Nadh:Oxygen Oxidoreductase (2-Hydroxylating) (EC 1.14.13.127), encoded by noa:BKM31_19955.
- 3-Coumaric acid + NADH + O2 + H+ → 2,3-dihydroxicinnamic acid + H2O + NAD in the cytosol. (2E)-3-(3-Hydroxyphenyl)Prop-2-Enoate,Nadh:Oxygen Oxidoreductase (2-Hydroxylating) (EC 1.14.13.127), encoded by noa:BKM31_19955.
- Phenylpyruvate + L-Glutamate ⇌ 2-Oxoglutarate + L-Phenylalanine in the cytosol. Phenylalanine Transaminase (EC 2.6.1.1, 2.6.1.5, 2.6.1.57), encoded by cpn:CPn0740.
- L-Phenylalanine + Tetrahydrobiopterin + O2 → L-Tyrosine + Dihydrobiopterin + H2O in the cytosol. L-Phenylalanine,Tetrahydrobiopterin:Oxygen Oxidoreductase (4-Hydroxylating) (EC 1.14.16.1), encoded by ccz:CCALI_01261.